# Metabolic pathways - Acutalibacter muris (part 2 of 4)
KEGG pathway amur01100
Organism: Acutalibacter muris (Prokaryotes > Bacteria > Clostridia > Acutalibacter)
Derived from the reference map by orthology, which does not show that the pathway is active here.

Tetrahydrofolate biosynthesis, GTP => THF (module M00126, partly present)
(3) 2,5-Diaminopyrimidine nucleoside triphosphate <=> 2,5-Diamino-6-(5'-triphosphoryl-3',4'-trihydroxy-2'-oxopentyl)-amino-4-oxopyrimidine (R05048, EC 3.5.4.16). Catalysed by GTP cyclohydrolase IA: ADH66_18345; GTP cyclohydrolase I: ADH66_08740.
(4) 2,5-Diamino-6-(5'-triphosphoryl-3',4'-trihydroxy-2'-oxopentyl)-amino-4-oxopyrimidine <=> 7,8-Dihydroneopterin 3'-triphosphate. 7,8-Dihydroneopterin 3'-triphosphate + H2O <=> 2,5-Diamino-6-(5'-triphosphoryl-3',4'-trihydroxy-2'-oxopentyl)-amino-4-oxopyrimidine (R04639, EC 3.5.4.16). Catalysed by GTP cyclohydrolase IA: ADH66_18345; GTP cyclohydrolase I: ADH66_08740.
(5) 7,8-Dihydroneopterin 3'-triphosphate <=> Dihydroneopterin phosphate. Reaction R04638. No gene is listed for this step.
(6) Dihydroneopterin phosphate <=> 7,8-Dihydroneopterin. Reaction R04621. No gene is listed for this step.
(7) 7,8-Dihydroneopterin <=> 6-(Hydroxymethyl)-7,8-dihydropterin. 7,8-Dihydroneopterin <=> Glycolaldehyde + 6-(Hydroxymethyl)-7,8-dihydropterin (R03504, EC 4.1.2.25). Catalysed by 7,8-dihydroneopterin aldolase/epimerase/oxygenase: ADH66_18335.
(8) 6-(Hydroxymethyl)-7,8-dihydropterin <=> 6-Hydroxymethyl-7,8-dihydropterin diphosphate. ATP + 6-(Hydroxymethyl)-7,8-dihydropterin <=> AMP + 6-Hydroxymethyl-7,8-dihydropterin diphosphate (R03503, EC 2.7.6.3). Catalysed by 2-amino-4-hydroxy-6-hydroxymethyldihydropteridine diphosphokinase: ADH66_18330.
(9) From the product of step 7: 6-(Hydroxymethyl)-7,8-dihydropterin <=> Dihydropteroate. 6-(Hydroxymethyl)-7,8-dihydropterin + 4-Aminobenzoate <=> Dihydropteroate + H2O (R03066, EC 2.5.1.15). Catalysed by dihydropteroate synthase: ADH66_18340.
(10) From the product of step 8: 6-Hydroxymethyl-7,8-dihydropterin diphosphate <=> Dihydropteroate. 6-Hydroxymethyl-7,8-dihydropterin diphosphate + 4-Aminobenzoate <=> Diphosphate + Dihydropteroate (R03067, EC 2.5.1.15). Catalysed by dihydropteroate synthase: ADH66_18340.
(11) Dihydropteroate <=> Dihydrofolate. ATP + Dihydropteroate + L-Glutamate <=> ADP + Orthophosphate + Dihydrofolate (R02237, EC 6.3.2.12, 6.3.2.17). Catalysed by dihydrofolate synthase / folylpolyglutamate synthase: ADH66_08710.
(12) Dihydrofolate <=> Tetrahydrofolate. Reaction R00936 or R00939. No gene is listed for this step.

Histidine biosynthesis, PRPP => histidine (module M00026, partly present)
(1) 5-Phospho-alpha-D-ribose 1-diphosphate <=> 1-(5-Phospho-D-ribosyl)-ATP. 1-(5-Phospho-D-ribosyl)-ATP + Diphosphate <=> ATP + 5-Phospho-alpha-D-ribose 1-diphosphate (R01071, EC 2.4.2.17). Catalysed by ATP phosphoribosyltransferase: ADH66_11605; ATP phosphoribosyltransferase regulatory subunit: ADH66_11610.
(2) 1-(5-Phospho-D-ribosyl)-ATP <=> Phosphoribosyl-AMP. 1-(5-Phospho-D-ribosyl)-ATP + H2O <=> Phosphoribosyl-AMP + Diphosphate (R04035, EC 3.6.1.31). Catalysed by phosphoribosyl-ATP pyrophosphohydrolase: ADH66_11570.
(3) Phosphoribosyl-AMP <=> 5-(5-Phospho-D-ribosylaminoformimino)-1-(5-phosphoribosyl)-imidazole-4-carboxamide. Reaction R04037. No gene is listed for this step.
(4) 5-(5-Phospho-D-ribosylaminoformimino)-1-(5-phosphoribosyl)-imidazole-4-carboxamide <=> N-(5'-Phospho-D-1'-ribulosylformimino)-5-amino-1-(5''-phospho-D-ribosyl)-4-imidazolecarboxamide (R04640, EC 5.3.1.16). Catalysed by phosphoribosylformimino-5-aminoimidazole carboxamide ribotide isomerase: ADH66_11575.
(5) N-(5'-Phospho-D-1'-ribulosylformimino)-5-amino-1-(5''-phospho-D-ribosyl)-4-imidazolecarboxamide <=> D-erythro-1-(Imidazol-4-yl)glycerol 3-phosphate. N-(5'-Phospho-D-1'-ribulosylformimino)-5-amino-1-(5''-phospho-D-ribosyl)-4-imidazolecarboxamide + L-Glutamine <=> D-erythro-1-(Imidazol-4-yl)glycerol 3-phosphate + 1-(5'-Phosphoribosyl)-5-amino-4-imidazolecarboxamide + L-Glutamate (R04558, EC 4.3.2.10). Catalysed by imidazole glycerol-phosphate synthase subunit HisF: ADH66_03050; imidazole glycerol-phosphate synthase subunit HisH: ADH66_03045.
(6) D-erythro-1-(Imidazol-4-yl)glycerol 3-phosphate <=> 3-(Imidazol-4-yl)-2-oxopropyl phosphate. D-erythro-1-(Imidazol-4-yl)glycerol 3-phosphate <=> 3-(Imidazol-4-yl)-2-oxopropyl phosphate + H2O (R03457, EC 4.2.1.19). Catalysed by imidazoleglycerol-phosphate dehydratase: hisB (ADH66_11585).
(7) 3-(Imidazol-4-yl)-2-oxopropyl phosphate <=> L-Histidinol phosphate. L-Histidinol phosphate + 2-Oxoglutarate <=> 3-(Imidazol-4-yl)-2-oxopropyl phosphate + L-Glutamate (R03243, EC 2.6.1.9). Catalysed by histidinol-phosphate aminotransferase: ADH66_11590.
(8) L-Histidinol phosphate <=> L-Histidinol. L-Histidinol phosphate + H2O <=> L-Histidinol + Orthophosphate (R03013, EC 3.1.3.15). Catalysed by histidinol-phosphatase (PHP family): ADH66_14155, ADH66_15615.
(9) L-Histidinol <=> L-Histidinal. L-Histidinol + NAD+ <=> L-Histidinal + NADH + H+ (R03012, EC 1.1.1.23). Catalysed by histidinol dehydrogenase: ADH66_11600.
(10) L-Histidinal <=> L-Histidine. L-Histidinal + H2O + NAD+ <=> L-Histidine + NADH + H+ (R01163, EC 1.1.1.23). Catalysed by histidinol dehydrogenase: ADH66_11600.

Lysine biosynthesis, succinyl-DAP pathway, aspartate => lysine (module M00016, partly present)
(1) L-Aspartate <=> 4-Phospho-L-aspartate. Reaction R00480 (ADH66_06385), as in step 1 of module M00527.
(2) 4-Phospho-L-aspartate <=> L-Aspartate 4-semialdehyde. Reaction R02291 (ADH66_10265), as in step 2 of module M00527.
(3) L-Aspartate 4-semialdehyde <=> (2S,4S)-4-Hydroxy-2,3,4,5-tetrahydrodipicolinate. Reaction R10147 (ADH66_08095, ADH66_10270), as in step 3 of module M00527.
(4) (2S,4S)-4-Hydroxy-2,3,4,5-tetrahydrodipicolinate <=> 2,3,4,5-Tetrahydrodipicolinate. Reaction R04198 (ADH66_10275), as in step 4 of module M00527. Alternatively: Reaction R04199 (ADH66_10275), as in step 4 of module M00527.
(5) 2,3,4,5-Tetrahydrodipicolinate <=> N-Succinyl-2-L-amino-6-oxoheptanedioate. Reaction R04365. No gene is listed for this step.
(6) N-Succinyl-2-L-amino-6-oxoheptanedioate <=> N-Succinyl-LL-2,6-diaminoheptanedioate. N-Succinyl-LL-2,6-diaminoheptanedioate + 2-Oxoglutarate <=> N-Succinyl-2-L-amino-6-oxoheptanedioate + L-Glutamate (R04475, EC 2.6.1.17). Catalysed by acetylornithine/N-succinyldiaminopimelate aminotransferase: ADH66_08570.
(7) N-Succinyl-LL-2,6-diaminoheptanedioate <=> LL-2,6-Diaminoheptanedioate. N-Succinyl-LL-2,6-diaminoheptanedioate + H2O <=> Succinate + LL-2,6-Diaminoheptanedioate (R02734, EC 3.5.1.18). Catalysed by succinyl-diaminopimelate desuccinylase: ADH66_04735.
(8) LL-2,6-Diaminoheptanedioate <=> meso-2,6-Diaminoheptanedioate. Reaction R02735 (ADH66_13230), as in step 6 of module M00527.
(9) meso-2,6-Diaminoheptanedioate <=> L-Lysine. Reaction R00451 (ADH66_09025), as in step 7 of module M00527.

Reductive pentose phosphate cycle (Calvin cycle) (module M00165, partly present)
(1) CO2 + D-Ribulose 1,5-bisphosphate <=> 3-Phospho-D-glycerate. Reaction R00024. No gene is listed for this step.
(2) 3-Phospho-D-glycerate <=> 3-Phospho-D-glyceroyl phosphate. Reaction R01512 (ADH66_04350), as in step 7 of module M00001.
(3) 3-Phospho-D-glyceroyl phosphate <=> D-Glyceraldehyde 3-phosphate. Reaction R01061 (ADH66_13725), as in step 6 of module M00001.
(4) D-Glyceraldehyde 3-phosphate <=> Glycerone phosphate. Reaction R01015 (ADH66_04345), as in step 5 of module M00001.
(5) D-Glyceraldehyde 3-phosphate + Glycerone phosphate <=> D-Fructose 1,6-bisphosphate. Reaction R01068 (ADH66_05490, ADH66_11675), as in step 4 of module M00001.
(6) D-Fructose 1,6-bisphosphate <=> D-Fructose 6-phosphate. Reaction R00762. No gene is listed for this step.
(7) D-Fructose 6-phosphate + D-Glyceraldehyde 3-phosphate <=> D-Erythrose 4-phosphate + D-Xylulose 5-phosphate (R01067, EC 2.2.1.1). Catalysed by transketolase: ADH66_03020, ADH66_03025, ADH66_07385, ADH66_07390, ADH66_11435, ADH66_11440.
(8) D-Erythrose 4-phosphate + Glycerone phosphate <=> Sedoheptulose 1,7-bisphosphate. Sedoheptulose 1,7-bisphosphate <=> Glycerone phosphate + D-Erythrose 4-phosphate (R01829, EC 4.1.2.13). Catalysed by fructose-bisphosphate aldolase, class II: ADH66_05490, ADH66_11675.
(9) From the product of step 7: D-Erythrose 4-phosphate + D-Fructose 6-phosphate <=> Sedoheptulose 7-phosphate + D-Glyceraldehyde 3-phosphate. Reaction R08575. No gene is listed for this step.
(10) From the product of step 8: Sedoheptulose 1,7-bisphosphate <=> Sedoheptulose 7-phosphate. Reaction R01845. No gene is listed for this step.
(11) Sedoheptulose 7-phosphate + D-Glyceraldehyde 3-phosphate <=> D-Ribose 5-phosphate + D-Xylulose 5-phosphate (R01641, EC 2.2.1.1). Catalysed by transketolase: ADH66_03020, ADH66_03025, ADH66_07385, ADH66_07390, ADH66_11435, ADH66_11440.
(12) D-Ribose 5-phosphate <=> D-Ribulose 5-phosphate (R01056, EC 5.3.1.6). Catalysed by ribose 5-phosphate isomerase B: ADH66_10350.
(13) From the product of step 11: D-Xylulose 5-phosphate <=> D-Ribulose 5-phosphate. D-Ribulose 5-phosphate <=> D-Xylulose 5-phosphate (R01529, EC 5.1.3.1). Catalysed by ribulose-phosphate 3-epimerase: ADH66_19360.
(14) D-Ribulose 5-phosphate <=> D-Ribulose 1,5-bisphosphate. Reaction R01523. No gene is listed for this step.

Gluconeogenesis, oxaloacetate => fructose-6P (module M00003, partly present)
(1) Oxaloacetate <=> Phosphoenolpyruvate. GTP + Oxaloacetate <=> GDP + Phosphoenolpyruvate + CO2 (R00431, EC 4.1.1.32). Catalysed by phosphoenolpyruvate carboxykinase (GTP): ADH66_14485. Alternatively: ITP + Oxaloacetate <=> IDP + Phosphoenolpyruvate + CO2 (R00726, EC 4.1.1.32). Catalysed by phosphoenolpyruvate carboxykinase (GTP): ADH66_14485.
(2) Phosphoenolpyruvate <=> 2-Phospho-D-glycerate. Reaction R00658 (ADH66_06695), as in step 9 of module M00001.
(3) 2-Phospho-D-glycerate <=> 3-Phospho-D-glycerate. Reaction R01518 (ADH66_04335), as in step 8 of module M00001.
(4) 3-Phospho-D-glycerate <=> 3-Phospho-D-glyceroyl phosphate. Reaction R01512 (ADH66_04350), as in step 7 of module M00001.
(5) 3-Phospho-D-glyceroyl phosphate <=> D-Glyceraldehyde 3-phosphate. Reaction R01061 (ADH66_13725), as in step 6 of module M00001.
(6) D-Glyceraldehyde 3-phosphate <=> Glycerone phosphate. Reaction R01015 (ADH66_04345), as in step 5 of module M00001.
(7) Glycerone phosphate + D-Glyceraldehyde 3-phosphate <=> D-Fructose 1,6-bisphosphate. Reaction R01068 (ADH66_05490, ADH66_11675), as in step 4 of module M00001.
(8) D-Fructose 1,6-bisphosphate <=> D-Fructose 6-phosphate. Reaction R00762. No gene is listed for this step.

Methionine biosynthesis, aspartate => homoserine => methionine (module M00017, partly present)
(1) L-Aspartate <=> 4-Phospho-L-aspartate. Reaction R00480 (ADH66_06385), as in step 1 of module M00527.
(2) 4-Phospho-L-aspartate <=> L-Aspartate 4-semialdehyde. Reaction R02291 (ADH66_10265), as in step 2 of module M00527.
(3) L-Aspartate 4-semialdehyde <=> L-Homoserine. Reaction R01773 (ADH66_06375), as in step 3 of module M00018. Alternatively: Reaction R01775 (ADH66_06375), as in step 3 of module M00018.
(4) L-Homoserine <=> O-Succinyl-L-homoserine. Succinyl-CoA + L-Homoserine <=> CoA + O-Succinyl-L-homoserine (R01777, EC 2.3.1.46). Catalysed by homoserine O-succinyltransferase/O-acetyltransferase: ADH66_02855.
(5) O-Succinyl-L-homoserine <=> L-Cystathionine. Reaction R03260. No gene is listed for this step.
(6) From the product of step 3: L-Homoserine <=> O-Phospho-L-homoserine. Reaction R01771 (ADH66_06380), as in step 4 of module M00018.
(7) O-Phospho-L-homoserine <=> L-Cystathionine. Reaction R13363. No gene is listed for this step.
(8) L-Cystathionine <=> L-Homocysteine. L-Cystathionine + H2O <=> L-Homocysteine + Ammonia + Pyruvate (R01286, EC 4.4.1.13). Catalysed by cysteine-S-conjugate beta-lyase: ADH66_05060.
(9) L-Homocysteine <=> L-Methionine. 5-Methyltetrahydrofolate + L-Homocysteine <=> Tetrahydrofolate + L-Methionine (R00946, EC 2.1.1.13). Catalysed by 5-methyltetrahydrofolate--homocysteine methyltransferase: ADH66_08970.

Pentose phosphate pathway (Pentose phosphate cycle) (module M00004, partly present)
(1) beta-D-Glucose 6-phosphate <=> D-Glucono-1,5-lactone 6-phosphate. Reaction R02736 or R10907. No gene is listed for this step.
(2) D-Glucono-1,5-lactone 6-phosphate <=> 6-Phospho-D-gluconate. D-Glucono-1,5-lactone 6-phosphate + H2O <=> 6-Phospho-D-gluconate (R02035, EC 3.1.1.31). Catalysed by 6-phosphogluconolactonase: ADH66_02415.
(3) 6-Phospho-D-gluconate <=> D-Ribulose 5-phosphate. Reaction R01528 or R10221. No gene is listed for this step.
(4) D-Ribulose 5-phosphate <=> D-Xylulose 5-phosphate. Reaction R01529 (ADH66_19360), as in step 13 of module M00165.
(5) From the product of step 3: D-Ribulose 5-phosphate <=> D-Ribose 5-phosphate. Reaction R01056 (ADH66_10350), as in step 12 of module M00165.
(6) D-Ribose 5-phosphate + D-Xylulose 5-phosphate <=> Sedoheptulose 7-phosphate + D-Glyceraldehyde 3-phosphate. Reaction R01641 (ADH66_03020, ADH66_03025, ADH66_07385, ADH66_07390, ADH66_11435, ADH66_11440), as in step 11 of module M00165.
(7) Sedoheptulose 7-phosphate + D-Glyceraldehyde 3-phosphate <=> D-Erythrose 4-phosphate + D-Fructose 6-phosphate. Reaction R08575. No gene is listed for this step.
(8) D-Erythrose 4-phosphate + D-Xylulose 5-phosphate <=> D-Fructose 6-phosphate + D-Glyceraldehyde 3-phosphate. Reaction R01067 (ADH66_03020, ADH66_03025, ADH66_07385, ADH66_07390, ADH66_11435, ADH66_11440), as in step 7 of module M00165.
(9) D-Fructose 6-phosphate <=> alpha-D-Glucose 6-phosphate. Reaction R13199 (ADH66_04220), as in step 2 of module M00001.
(10) alpha-D-Glucose 6-phosphate <=> beta-D-Glucose 6-phosphate (R02739, EC 5.3.1.9). Catalysed by glucose-6-phosphate isomerase: ADH66_04220.

C5 isoprenoid biosynthesis, non-mevalonate pathway (module M00096, partly present)
(1) D-Glyceraldehyde 3-phosphate + Pyruvate <=> 1-Deoxy-D-xylulose 5-phosphate. Pyruvate + D-Glyceraldehyde 3-phosphate <=> 1-Deoxy-D-xylulose 5-phosphate + CO2 (R05636, EC 2.2.1.7). Catalysed by 1-deoxy-D-xylulose-5-phosphate synthase: ADH66_10320.
(2) 1-Deoxy-D-xylulose 5-phosphate <=> 2-C-Methyl-D-erythritol 4-phosphate. 2-C-Methyl-D-erythritol 4-phosphate + NADP+ <=> 1-Deoxy-D-xylulose 5-phosphate + NADPH + H+ (R05688, EC 1.1.1.267). Catalysed by 1-deoxy-D-xylulose-5-phosphate reductoisomerase: ADH66_11645.
(3) 2-C-Methyl-D-erythritol 4-phosphate <=> 4-(Cytidine 5'-diphospho)-2-C-methyl-D-erythritol. 2-C-Methyl-D-erythritol 4-phosphate + CTP <=> 4-(Cytidine 5'-diphospho)-2-C-methyl-D-erythritol + Diphosphate (R05633, EC 2.7.7.60). Catalysed by 2-C-methyl-D-erythritol 4-phosphate cytidylyltransferase: ADH66_07330; 2-C-methyl-D-erythritol 4-phosphate cytidylyltransferase / 2-C-methyl-D-erythritol 2,4-cyclodiphosphate synthase: ADH66_15650.
(4) 4-(Cytidine 5'-diphospho)-2-C-methyl-D-erythritol <=> 2-Phospho-4-(cytidine 5'-diphospho)-2-C-methyl-D-erythritol. 4-(Cytidine 5'-diphospho)-2-C-methyl-D-erythritol + ATP <=> 2-Phospho-4-(cytidine 5'-diphospho)-2-C-methyl-D-erythritol + ADP (R05634, EC 2.7.1.148). Catalysed by 4-diphosphocytidyl-2-C-methyl-D-erythritol kinase: ADH66_15600.
(5) 2-Phospho-4-(cytidine 5'-diphospho)-2-C-methyl-D-erythritol <=> 2-C-Methyl-D-erythritol 2,4-cyclodiphosphate. 2-Phospho-4-(cytidine 5'-diphospho)-2-C-methyl-D-erythritol <=> 2-C-Methyl-D-erythritol 2,4-cyclodiphosphate + CMP (R05637, EC 4.6.1.12). Catalysed by 2-C-methyl-D-erythritol 4-phosphate cytidylyltransferase / 2-C-methyl-D-erythritol 2,4-cyclodiphosphate synthase: ADH66_15650.
(6) 2-C-Methyl-D-erythritol 2,4-cyclodiphosphate <=> 1-Hydroxy-2-methyl-2-butenyl 4-diphosphate. 2-C-Methyl-D-erythritol 2,4-cyclodiphosphate + 2 Reduced ferredoxin <=> 1-Hydroxy-2-methyl-2-butenyl 4-diphosphate + H2O + 2 Oxidized ferredoxin (R08689, EC 1.17.7.1). Catalysed by (E)-4-hydroxy-3-methylbut-2-enyl-diphosphate synthase: ADH66_11635. Alternatively: 1-Hydroxy-2-methyl-2-butenyl 4-diphosphate + H2O + Oxidized flavodoxin <=> 2-C-Methyl-D-erythritol 2,4-cyclodiphosphate + Reduced flavodoxin (R10859, EC 1.17.7.3). Catalysed by (E)-4-hydroxy-3-methylbut-2-enyl-diphosphate synthase: ADH66_11635.
(7) 1-Hydroxy-2-methyl-2-butenyl 4-diphosphate <=> Isopentenyl diphosphate. Reaction R05884. No gene is listed for this step.
(8) Isopentenyl diphosphate <=> Dimethylallyl diphosphate. Reaction R01123. No gene is listed for this step.

Shikimate pathway, phosphoenolpyruvate + erythrose-4P => chorismate (module M00022, partly present)
(1) Phosphoenolpyruvate + D-Erythrose 4-phosphate <=> 2-Dehydro-3-deoxy-D-arabino-heptonate 7-phosphate. Phosphoenolpyruvate + D-Erythrose 4-phosphate + H2O <=> 2-Dehydro-3-deoxy-D-arabino-heptonate 7-phosphate + Orthophosphate (R01826, EC 2.5.1.54). Catalysed by 3-deoxy-7-phosphoheptulonate synthase: ADH66_19290; 3-deoxy-7-phosphoheptulonate synthase: ADH66_04510.
(2) 2-Dehydro-3-deoxy-D-arabino-heptonate 7-phosphate <=> 3-Dehydroquinate. 2-Dehydro-3-deoxy-D-arabino-heptonate 7-phosphate <=> 3-Dehydroquinate + Orthophosphate (R03083, EC 4.2.3.4). Catalysed by 3-dehydroquinate synthase: ADH66_04520.
(3) 3-Dehydroquinate <=> 3-Dehydroshikimate. 3-Dehydroquinate <=> 3-Dehydroshikimate + H2O (R03084, EC 4.2.1.10). Catalysed by 3-dehydroquinate dehydratase I: ADH66_13645.
(4) 3-Dehydroshikimate <=> Shikimate. Reaction R02413. No gene is listed for this step.
(5) Shikimate <=> Shikimate 3-phosphate. ATP + Shikimate <=> ADP + Shikimate 3-phosphate (R02412, EC 2.7.1.71). Catalysed by shikimate kinase: ADH66_04505.
(6) Shikimate 3-phosphate <=> 5-O-(1-Carboxyvinyl)-3-phosphoshikimate. Phosphoenolpyruvate + Shikimate 3-phosphate <=> Orthophosphate + 5-O-(1-Carboxyvinyl)-3-phosphoshikimate (R03460, EC 2.5.1.19). Catalysed by 3-phosphoshikimate 1-carboxyvinyltransferase: ADH66_17300.
(7) 5-O-(1-Carboxyvinyl)-3-phosphoshikimate <=> Chorismate. 5-O-(1-Carboxyvinyl)-3-phosphoshikimate <=> Chorismate + Orthophosphate (R01714, EC 4.2.3.5). Catalysed by chorismate synthase: ADH66_17295.

Citrate cycle (TCA cycle, Krebs cycle) (module M00009, partly present)
(1) Acetyl-CoA + Oxaloacetate <=> Citrate. Reaction R00351 (ADH66_01585, ADH66_13735), as in step 1 of module M00010.
(2) Citrate <=> Isocitrate. Reaction R01325 then R01900 or R01324. No gene is listed for this step.
(3) Isocitrate <=> 2-Oxoglutarate. Reaction R01899 (ADH66_04960), as in step 3 of module M00010. Then: Reaction R00268 (ADH66_04960), as in step 3 of module M00010. Alternatively: Reaction R00267 (ADH66_04960), as in step 3 of module M00010.
(4) 2-Oxoglutarate + Enzyme N6-(lipoyl)lysine => [Dihydrolipoyllysine-residue succinyltransferase] S-succinyldihydrolipoyllysine. Reaction R00621 then R03316 or R01700. No gene is listed for this step.
(5) [Dihydrolipoyllysine-residue succinyltransferase] S-succinyldihydrolipoyllysine => Succinyl-CoA + Enzyme N6-(dihydrolipoyl)lysine. Reaction R02570. No gene is listed for this step.
(6) Enzyme N6-(dihydrolipoyl)lysine <=> Enzyme N6-(lipoyl)lysine. Reaction R07618. No gene is listed for this step.
* Alternative to steps 4-5: 2-Oxoglutarate <=> Succinyl-CoA. 2 Reduced ferredoxin + Succinyl-CoA + CO2 + 2 H+ <=> 2 Oxidized ferredoxin + 2-Oxoglutarate + CoA (R01197, EC 1.2.7.11, 1.2.7.3). Catalysed by 2-oxoglutarate/2-oxoacid ferredoxin oxidoreductase subunit alpha: ADH66_06680; 2-oxoglutarate/2-oxoacid ferredoxin oxidoreductase subunit beta: ADH66_06685; 2-oxoglutarate ferredoxin oxidoreductase subunit delta: ADH66_06675; 2-oxoglutarate ferredoxin oxidoreductase subunit gamma: ADH66_06690.
(7) Succinyl-CoA <=> Succinate. Reaction R00405 or R00432 or R00727 or R10343. No gene is listed for this step.
(8) Succinate <=> Fumarate. Reaction R02164. No gene is listed for this step.
(9) Fumarate <=> (S)-Malate. (S)-Malate <=> Fumarate + H2O (R01082, EC 4.2.1.2). Catalysed by fumarate hydratase subunit alpha: ADH66_11395; fumarate hydratase subunit beta: ADH66_13750.
(10) (S)-Malate <=> Oxaloacetate. Reaction R00342 or R00361. No gene is listed for this step.

Pimeloyl-ACP biosynthesis, BioC-BioH pathway, malonyl-ACP => pimeloyl-ACP (module M00572, partly present)
(1) Malonyl-[acyl-carrier protein] <=> Malonyl-[acp] methyl ester. Reaction R09543. No gene is listed for this step.
(2) Malonyl-[acp] methyl ester <=> 3-Ketoglutaryl-[acp] methyl ester. Malonyl-[acp] methyl ester + Malonyl-[acyl-carrier protein] <=> 3-Ketoglutaryl-[acp] methyl ester + CO2 + Acyl-carrier protein (R10115, EC 2.3.1.179). Catalysed by 3-oxoacyl-[acyl-carrier-protein] synthase II: ADH66_00185.
(3) 3-Ketoglutaryl-[acp] methyl ester <=> 3-Hydroxyglutaryl-[acp] methyl ester. 3-Ketoglutaryl-[acp] methyl ester + NADPH + H+ <=> 3-Hydroxyglutaryl-[acp] methyl ester + NADP+ (R10116, EC 1.1.1.100). Catalysed by 3-oxoacyl-[acyl-carrier protein] reductase: ADH66_00190, ADH66_00365.
(4) 3-Hydroxyglutaryl-[acp] methyl ester <=> Enoylglutaryl-[acp] methyl ester. 3-Hydroxyglutaryl-[acp] methyl ester <=> Enoylglutaryl-[acp] methyl ester + H2O (R10117, EC 4.2.1.59). Catalysed by 3-hydroxyacyl-[acyl-carrier-protein] dehydratase: ADH66_00175.
(5) Enoylglutaryl-[acp] methyl ester <=> Glutaryl-[acp] methyl ester. Reaction R10118. No gene is listed for this step.
(6) Glutaryl-[acp] methyl ester <=> 3-Ketopimeloyl-[acp] methyl ester. Glutaryl-[acp] methyl ester + Malonyl-[acyl-carrier protein] <=> 3-Ketopimeloyl-[acp] methyl ester + CO2 + Acyl-carrier protein (R10119, EC 2.3.1.179). Catalysed by 3-oxoacyl-[acyl-carrier-protein] synthase II: ADH66_00185.
(7) 3-Ketopimeloyl-[acp] methyl ester <=> 3-Hydroxypimeloyl-[acp] methyl ester. 3-Ketopimeloyl-[acp] methyl ester + NADPH + H+ <=> 3-Hydroxypimeloyl-[acp] methyl ester + NADP+ (R10120, EC 1.1.1.100). Catalysed by 3-oxoacyl-[acyl-carrier protein] reductase: ADH66_00190, ADH66_00365.
(8) 3-Hydroxypimeloyl-[acp] methyl ester <=> Enoylpimeloyl-[acp] methyl ester. 3-Hydroxypimeloyl-[acp] methyl ester <=> Enoylpimeloyl-[acp] methyl ester + H2O (R10121, EC 4.2.1.59). Catalysed by 3-hydroxyacyl-[acyl-carrier-protein] dehydratase: ADH66_00175.
(9) Enoylpimeloyl-[acp] methyl ester <=> Pimeloyl-[acyl-carrier protein] methyl ester. Reaction R10122. No gene is listed for this step.
(10) Pimeloyl-[acyl-carrier protein] methyl ester <=> Pimeloyl-[acyl-carrier protein]. Reaction R09725. No gene is listed for this step.

Guanine ribonucleotide biosynthesis, IMP => GDP,GTP (module M00050, partly present)
(1) IMP <=> Xanthosine 5'-phosphate. IMP + NAD+ + H2O <=> Xanthosine 5'-phosphate + NADH + H+ (R01130, EC 1.1.1.205). Catalysed by IMP dehydrogenase: ADH66_19465.
(2) Xanthosine 5'-phosphate <=> GMP. ATP + Xanthosine 5'-phosphate + Ammonia <=> AMP + Diphosphate + GMP (R01230, EC 6.3.5.2). Catalysed by GMP synthase (glutamine-hydrolysing): ADH66_06760. Alternatively: ATP + Xanthosine 5'-phosphate + L-Glutamine + H2O <=> AMP + Diphosphate + GMP + L-Glutamate (R01231, EC 6.3.5.2). Catalysed by GMP synthase (glutamine-hydrolysing): ADH66_06760.
(3) GMP <=> GDP. ATP + GMP <=> ADP + GDP (R00332, EC 2.7.4.8). Catalysed by guanylate kinase: ADH66_06605.
(4) GDP <=> GTP. Reaction R00330. No gene is listed for this step.

Glucuronate degradation, glucuronate => pyruvate + glyceraldehyde-3P (module M00061, partly present)
(1) D-Glucuronate <=> D-Fructuronate (R01482, EC 5.3.1.12). Catalysed by glucuronate isomerase: ADH66_02395.
(2) D-Fructuronate <=> D-Mannonate. Reaction R02454. No gene is listed for this step.
(3) D-Mannonate <=> 2-Dehydro-3-deoxy-D-gluconate. D-Mannonate <=> 2-Dehydro-3-deoxy-D-gluconate + H2O (R05606, EC 4.2.1.8). Catalysed by mannonate dehydratase: ADH66_02390.
(4) 2-Dehydro-3-deoxy-D-gluconate <=> 2-Dehydro-3-deoxy-6-phospho-D-gluconate. ATP + 2-Dehydro-3-deoxy-D-gluconate <=> ADP + 2-Dehydro-3-deoxy-6-phospho-D-gluconate (R01541, EC 2.7.1.45). Catalysed by 2-dehydro-3-deoxygluconokinase: ADH66_01950.
(5) 2-Dehydro-3-deoxy-6-phospho-D-gluconate <=> Pyruvate + D-Glyceraldehyde 3-phosphate. 2-Dehydro-3-deoxy-6-phospho-D-gluconate <=> D-Glyceraldehyde 3-phosphate + Pyruvate (R05605, EC 4.1.2.14). Catalysed by 2-dehydro-3-deoxyphosphogluconate aldolase / (4S)-4-hydroxy-2-oxoglutarate aldolase: ADH66_02085.

Cysteine biosynthesis, methionine => cysteine (module M00609, partly present)
(1) L-Methionine <=> S-Adenosyl-L-methionine. Orthophosphate + Diphosphate + S-Adenosyl-L-methionine <=> ATP + L-Methionine + H2O (R00177, EC 2.5.1.6). Catalysed by S-adenosylmethionine synthetase: ADH66_11315.
(2) S-Adenosyl-L-methionine <=> S-Adenosyl-L-homocysteine (R10404, EC 2.1.1.-). Catalysed by putative AdoMet-dependent methyltransferase: ADH66_06665.
(3) S-Adenosyl-L-homocysteine <=> S-Ribosyl-L-homocysteine. S-Adenosyl-L-homocysteine + H2O <=> S-Ribosyl-L-homocysteine + Adenine (R00194, EC 3.2.2.9). Catalysed by adenosylhomocysteine nucleosidase: ADH66_00575.
(4) S-Ribosyl-L-homocysteine <=> L-Homocysteine. S-Ribosyl-L-homocysteine <=> (S)-4,5-Dihydroxypentane-2,3-dione + L-Homocysteine (R01291, EC 4.4.1.21). Catalysed by S-ribosylhomocysteine lyase: ADH66_11295.
(5) L-Homocysteine <=> L-Cystathionine. Reaction R10305. No gene is listed for this step.
(6) L-Cystathionine <=> L-Cysteine. Reaction R01001. No gene is listed for this step.

Tyrosine biosynthesis, chorismate => HPP => tyrosine (module M00025, partly present)
(1) Chorismate <=> Prephenate (R01715, EC 5.4.99.5). Catalysed by chorismate mutase / prephenate dehydratase: ADH66_17290.
(2) Prephenate <=> 3-(4-Hydroxyphenyl)pyruvate. Prephenate + NAD+ <=> 3-(4-Hydroxyphenyl)pyruvate + CO2 + NADH + H+ (R01728, EC 1.3.1.12). Catalysed by prephenate dehydrogenase: ADH66_04515.
(3) 3-(4-Hydroxyphenyl)pyruvate <=> L-Tyrosine. L-Tyrosine + 2-Oxoglutarate <=> 3-(4-Hydroxyphenyl)pyruvate + L-Glutamate (R00734, EC 2.6.1.9). Catalysed by histidinol-phosphate aminotransferase: ADH66_11590.

C10-C20 isoprenoid biosynthesis, bacteria (module M00364, partly present)
(1) Dimethylallyl diphosphate + Isopentenyl diphosphate <=> Geranyl diphosphate. Dimethylallyl diphosphate + Isopentenyl diphosphate <=> Diphosphate + Geranyl diphosphate (R01658, EC 2.5.1.1). Catalysed by geranylgeranyl diphosphate synthase, type II: ADH66_04625.
(2) Geranyl diphosphate + Isopentenyl diphosphate <=> trans,trans-Farnesyl diphosphate. Geranyl diphosphate + Isopentenyl diphosphate <=> Diphosphate + trans,trans-Farnesyl diphosphate (R02003, EC 2.5.1.10). Catalysed by geranylgeranyl diphosphate synthase, type II: ADH66_04625.
(3) trans,trans-Farnesyl diphosphate + Isopentenyl diphosphate <=> Geranylgeranyl diphosphate. trans,trans-Farnesyl diphosphate + Isopentenyl diphosphate <=> Diphosphate + Geranylgeranyl diphosphate (R02061, EC 2.5.1.29). Catalysed by geranylgeranyl diphosphate synthase, type II: ADH66_04625.

Adenine ribonucleotide biosynthesis, IMP => ADP,ATP (module M00049, partly present)
(1) IMP <=> N6-(1,2-Dicarboxyethyl)-AMP. GTP + IMP + L-Aspartate <=> GDP + Orthophosphate + N6-(1,2-Dicarboxyethyl)-AMP (R01135, EC 6.3.4.4). Catalysed by adenylosuccinate synthase: ADH66_14015.
(2) N6-(1,2-Dicarboxyethyl)-AMP <=> AMP. N6-(1,2-Dicarboxyethyl)-AMP <=> Fumarate + AMP (R01083, EC 4.3.2.2). Catalysed by adenylosuccinate lyase: ADH66_14025.
(3) AMP <=> ADP. ATP + AMP <=> 2 ADP (R00127, EC 2.7.4.3). Catalysed by adenylate kinase: ADH66_18405.
(4) ADP <=> ATP. Reaction R00331. No gene is listed for this step.

Pyrimidine ribonucleotide biosynthesis, UMP => UDP/UTP,CDP/CTP (module M00052, partly present)
(1) UMP <=> UDP. ATP + UMP <=> ADP + UDP (R00158, EC 2.7.4.22). Catalysed by uridylate kinase: ADH66_11670.
(2) UDP <=> UTP. Reaction R00156. No gene is listed for this step.
(3) UTP <=> CTP. ATP + UTP + Ammonia <=> ADP + Orthophosphate + CTP (R00571, EC 6.3.4.2). Catalysed by CTP synthase: ADH66_13225. Alternatively: ATP + UTP + L-Glutamine + H2O <=> ADP + Orthophosphate + CTP + L-Glutamate (R00573, EC 6.3.4.2). Catalysed by CTP synthase: ADH66_13225.
(4) CTP <=> CDP. Reaction R00570. No gene is listed for this step.

Isoleucine biosynthesis, pyruvate => 2-oxobutanoate (module M00535, partly present)
(1) Pyruvate <=> (R)-2-Methylmalate. Reaction R07399. No gene is listed for this step.
(2) (R)-2-Methylmalate <=> 2-Methylmaleate. (R)-2-Methylmalate <=> 2-Methylmaleate + H2O (R03896, EC 4.2.1.35). Catalysed by 3-isopropylmalate/(R)-2-methylmalate dehydratase large subunit: ADH66_16395; 3-isopropylmalate/(R)-2-methylmalate dehydratase small subunit: ADH66_16415.
(3) 2-Methylmaleate <=> D-erythro-3-Methylmalate. 2-Methylmaleate + H2O <=> D-erythro-3-Methylmalate (R03898, EC 4.2.1.35). Catalysed by 3-isopropylmalate/(R)-2-methylmalate dehydratase large subunit: ADH66_16395; 3-isopropylmalate/(R)-2-methylmalate dehydratase small subunit: ADH66_16415.
(4) D-erythro-3-Methylmalate <=> 2-Oxobutanoate. 2-Oxobutanoate + CO2 + NADH + H+ <=> D-erythro-3-Methylmalate + NAD+ (R00994, EC 1.1.1.85). Catalysed by 3-isopropylmalate dehydrogenase: ADH66_16580.

Pyrimidine deoxyribonucleotide biosynthesis, UDP => dTTP (module M00938, partly present)
(1) UDP <=> dUDP. Reaction R02018. No gene is listed for this step.
(2) dUDP <=> dUTP. Reaction R02331. No gene is listed for this step.
(3) dUTP <=> dUMP. dUTP + H2O <=> dUMP + Diphosphate (R02100, EC 3.6.1.23). Catalysed by dUTP diphosphatase: ADH66_14420.
(4) dUMP <=> dTMP. 5,10-Methylenetetrahydrofolate + dUMP + NADPH + H+ <=> Tetrahydrofolate + dTMP + NADP+ (R06613, EC 2.1.1.148). Catalysed by thymidylate synthase (FAD): ADH66_15675.
(5) dTMP <=> dTDP. ATP + dTMP <=> ADP + dTDP (R02094, EC 2.7.4.9). Catalysed by dTMP kinase: ADH66_15685.
(6) dTDP <=> dTTP. Reaction R02093. No gene is listed for this step.

Serine biosynthesis, glycerate-3P => serine (module M00020, partly present)
(1) 3-Phospho-D-glycerate <=> 3-Phosphonooxypyruvate. 3-Phospho-D-glycerate + NAD+ <=> 3-Phosphonooxypyruvate + NADH + H+ (R01513, EC 1.1.1.95). Catalysed by D-3-phosphoglycerate dehydrogenase / 2-oxoglutarate reductase: ADH66_14150.
(2) 3-Phosphonooxypyruvate <=> O-Phospho-L-serine. O-Phospho-L-serine + 2-Oxoglutarate <=> 3-Phosphonooxypyruvate + L-Glutamate (R04173, EC 2.6.1.52). Catalysed by phosphoserine aminotransferase: ADH66_14145.
(3) O-Phospho-L-serine <=> L-Serine. Reaction R00582. No gene is listed for this step.

Glycogen degradation, glycogen => glucose-6P (module M00855, partly present)
(1) Starch <=> D-Glucose 1-phosphate. Starch + Orthophosphate <=> Amylose + D-Glucose 1-phosphate (R02111, EC 2.4.1.1). Catalysed by glycogen phosphorylase: ADH66_02555, ADH66_14405; 4-alpha-glucanotransferase: ADH66_02560.
(2) D-Glucose 1-phosphate <=> D-Glucose 6-phosphate (R08639, EC 5.4.2.2). Catalysed by phosphoglucomutase: ADH66_00370.

dTDP-L-Rha biosynthesis, Glc-1P => dTDP-L-Rha (module M00793, partly present)
(1) D-Glucose 1-phosphate <=> dTDP-glucose. dTTP + D-Glucose 1-phosphate <=> Diphosphate + dTDP-glucose (R02328, EC 2.7.7.24). Catalysed by glucose-1-phosphate thymidylyltransferase: ADH66_07345.
(2) dTDP-glucose <=> dTDP-4-oxo-6-deoxy-D-glucose. dTDP-glucose <=> dTDP-4-oxo-6-deoxy-D-glucose + H2O (R06513, EC 4.2.1.46). Catalysed by dTDP-glucose 4,6-dehydratase: ADH66_07360.
(3) dTDP-4-oxo-6-deoxy-D-glucose <=> dTDP-4-dehydro-beta-L-rhamnose. Reaction R06514. No gene is listed for this step.
(4) dTDP-4-dehydro-beta-L-rhamnose <=> dTDP-L-rhamnose. Reaction R02777. No gene is listed for this step.

Guanine ribonucleotide degradation, GMP => Urate (module M00959, partly present)
(1) GMP <=> Guanosine. GMP + H2O <=> Guanosine + Orthophosphate (R01227, EC 3.1.3.5). Catalysed by 5'/3'-nucleotidase: ADH66_14475.
(2) Guanosine <=> Guanine. Guanosine + Orthophosphate <=> Guanine + alpha-D-Ribose 1-phosphate (R02147, EC 2.4.2.1). Catalysed by purine-nucleoside phosphorylase: ADH66_12270.
(3) Guanine <=> Xanthine. Reaction R01676. No gene is listed for this step.
(4) Xanthine <=> Urate. Reaction R02103 or R02107. No gene is listed for this step.

GDP-DDmanHep biosynthesis, sedoheptulose-7P => GDP-DDmanHep (module M01028, partly present)
(1) Sedoheptulose 7-phosphate <=> D-glycero-alpha-D-manno-Heptose 7-phosphate (R09769, EC 5.3.1.28). Catalysed by D-sedoheptulose 7-phosphate isomerase: ADH66_07415.
(2) D-glycero-alpha-D-manno-Heptose 7-phosphate <=> D-glycero-alpha-D-manno-Heptose 1,7-bisphosphate. D-glycero-alpha-D-manno-Heptose 7-phosphate + ATP <=> D-glycero-alpha-D-manno-Heptose 1,7-bisphosphate + ADP (R09770, EC 2.7.1.168). Catalysed by D-glycero-alpha-D-manno-heptose-7-phosphate kinase: ADH66_07410.
(3) D-glycero-alpha-D-manno-Heptose 1,7-bisphosphate <=> D-glycero-alpha-D-manno-Heptose 1-phosphate. Reaction R09771. No gene is listed for this step.
(4) D-glycero-alpha-D-manno-Heptose 1-phosphate <=> GDP-D-glycero-alpha-D-manno-heptose. Reaction R09772. No gene is listed for this step.

Further reactions
* 2-Hydroxymuconate <=> gamma-Oxalocrotonate (R03966, EC 5.3.2.6). Catalysed by 4-oxalocrotonate tautomerase: ADH66_03415, ADH66_16410.
* Acetaldehyde <=> Acetyl-CoA. Acetaldehyde + CoA + NAD+ <=> Acetyl-CoA + NADH + H+ (R00228, EC 1.2.1.10). Catalysed by acetaldehyde dehydrogenase / alcohol dehydrogenase: ADH66_04705.
* 2-Hydroxy-5-methyl-cis,cis-muconate <=> 2-Oxo-5-methyl-cis-muconate (R05389, EC 5.3.2.6). Catalysed by 4-oxalocrotonate tautomerase: ADH66_03415, ADH66_16410.
* Acetyl-CoA <=> Pyruvate. 2 Reduced ferredoxin + Acetyl-CoA + CO2 + 2 H+ <=> 2 Oxidized ferredoxin + Pyruvate + CoA (R01196, EC 1.2.7.1, 1.2.7.11). Catalysed by 2-oxoglutarate/2-oxoacid ferredoxin oxidoreductase subunit alpha: ADH66_06680; 2-oxoglutarate/2-oxoacid ferredoxin oxidoreductase subunit beta: ADH66_06685; pyruvate-ferredoxin/flavodoxin oxidoreductase: ADH66_08495.
* Acetyl-CoA <=> Pyruvate. Pyruvate + CoA + Oxidized flavodoxin <=> Acetyl-CoA + CO2 + Reduced flavodoxin (R10866, EC 1.2.8.1). Catalysed by pyruvate-ferredoxin/flavodoxin oxidoreductase: ADH66_08495.
* Pyruvate <=> Phosphoenolpyruvate. ATP + Pyruvate + Orthophosphate <=> AMP + Phosphoenolpyruvate + Diphosphate (R00206, EC 2.7.9.1). Catalysed by pyruvate, orthophosphate dikinase: ADH66_01435.
* 2-Oxoglutarate <=> L-Glutamate. L-Glutamate + NADP+ + H2O <=> 2-Oxoglutarate + Ammonia + NADPH + H+ (R00248, EC 1.4.1.13, 1.4.1.4). Catalysed by glutamate dehydrogenase (NADP+): ADH66_14030; glutamate synthase (NADPH) small chain: ADH66_02330.
